A KEGG organism pathway
Organism: Rhodococcus sp. H-CA8f (Prokaryotes > Bacteria > Actinomycetota > Rhodococcus)
Derived from the reference map by orthology, which does not show that the pathway is active here.
Only part of this genome's gene assignments is listed here.

## Reactions
Chorismate <=> Isochorismate (R01717, EC 5.4.4.2). Catalysed by isochorismate synthase: CPI83_16435, CPI83_23695.
Isochorismate => (2S,3S)-2,3-Dihydro-2,3-dihydroxybenzoate. Isochorismate + H2O <=> (2S,3S)-2,3-Dihydro-2,3-dihydroxybenzoate + Pyruvate (R03037, EC 3.3.2.1). Catalysed by bifunctional isochorismate lyase / aryl carrier protein: CPI83_16415.
(2S,3S)-2,3-Dihydro-2,3-dihydroxybenzoate => 2,3-Dihydroxybenzoate. (2S,3S)-2,3-Dihydro-2,3-dihydroxybenzoate + NAD+ <=> 2,3-Dihydroxybenzoate + NADH + H+ (R01505, EC 1.3.1.28). Catalysed by 2,3-dihydro-2,3-dihydroxybenzoate dehydrogenase: CPI83_16425.
2,3-Dihydroxybenzoate => Enterochelin. 6 ATP + 3 2,3-Dihydroxybenzoate + 3 L-Serine <=> Enterochelin + 6 AMP + 6 Diphosphate (R07644, EC 6.3.2.14). Catalysed by bifunctional isochorismate lyase / aryl carrier protein: CPI83_16415; enterobactin synthetase component D / holo-[acyl-carrier protein] synthase: CPI83_16690; 2,3-dihydroxybenzoate---[aryl-carrier protein] ligase: entE (CPI83_16420).

The pathway described above: Biosynthesis of siderophore group nonribosomal peptides - Rhodococcus sp. H-CA8f
KEGG pathway rhoh01053
Class: Metabolism > Metabolism of terpenoids and polyketides
